Pathway: Biosynthesis of secondary metabolites - Kitasatospora aureofaciens (part 1 of 3)
KEGG pathway kau01110
Organism: Kitasatospora aureofaciens (Prokaryotes > Bacteria > Actinomycetota > Kitasatospora)
The steps and any description are KEGG's general ones. This genome's genes are matched to them by orthology.
Class: Pathway map

Type II polyketide backbone biosynthesis, acyl-CoA + malonyl-CoA => polyketide (module M00778, complete in this genome):
(1) Malonyl-CoA <=> 3,5,7,9,11,13,15-Heptaoxo-hexadecanoyl-[acp]. 8 Malonyl-CoA + Acyl-carrier protein <=> 3,5,7,9,11,13,15-Heptaoxo-hexadecanoyl-[acp] + 8 CO2 + 8 CoA (R09258, EC 2.3.1.-). Catalysed by minimal PKS ketosynthase (KS/KS alpha): B6264_18490; minimal PKS chain-length factor (CLF/KS beta): B6264_18495; minimal PKS acyl carrier protein: B6264_18500.
(2) 3,5,7,9,11,13,15-Heptaoxo-hexadecanoyl-[acp] <=> 7,9,12-Octaketide intermediate 1 (R09259). Catalysed by minimal PKS ketosynthase (KS/KS alpha): B6264_18490; minimal PKS chain-length factor (CLF/KS beta): B6264_18495; minimal PKS acyl carrier protein: B6264_18500.
(3) 7,9,12-Octaketide intermediate 1 <=> 7,9,12-Octaketide intermediate 2. 7,9,12-Octaketide intermediate 1 + NADPH + H+ <=> 7,9,12-Octaketide intermediate 2 + NADP+ (R09262, EC 1.1.1.-). Catalysed by ketoreductase: B6264_18570.
(4) 7,9,12-Octaketide intermediate 2 <=> 7,9,12-Octaketide intermediate 3. 7,9,12-Octaketide intermediate 2 <=> 7,9,12-Octaketide intermediate 3 + 2 H2O (R09265, EC 4.2.1.-). Catalysed by aromatase: B6264_18575.
(5) 7,9,12-Octaketide intermediate 3 <=> Octaketide bicyclic intermediate. 7,9,12-Octaketide intermediate 3 <=> Octaketide bicyclic intermediate + H2O (R09305, EC 4.-.-.-). Catalysed by cyclase: B6264_04645.
(6) From the substrate of step 1: Malonamoyl-[acyl-carrier protein] + Malonyl-CoA <=> 18-Carbamoyl-3,5,7,9,11,13,15,17-octaoxooctadecanoyl-[acp]. Malonamoyl-[acyl-carrier protein] + 8 Malonyl-CoA <=> 18-Carbamoyl-3,5,7,9,11,13,15,17-octaoxooctadecanoyl-[acp] + 8 CO2 + 8 CoA (R11516, EC 2.3.1.260). Catalysed by minimal PKS ketosynthase (KS/KS alpha): B6264_18490; minimal PKS chain-length factor (CLF/KS beta): B6264_18495; minimal PKS acyl carrier protein: B6264_18500.
(7) 18-Carbamoyl-3,5,7,9,11,13,15,17-octaoxooctadecanoyl-[acp] <=> C-9 Reduced nonaketamide. 18-Carbamoyl-3,5,7,9,11,13,15,17-octaoxooctadecanoyl-[acp] + NADPH + H+ <=> C-9 Reduced nonaketamide + NADP+ (R06642, EC 1.1.1.-). Catalysed by ketoreductase: B6264_18570.
(8) C-9 Reduced nonaketamide <=> Nonaketamide monocyclic intermediate. Reaction R09187. No gene is listed for this step.
(9) Nonaketamide monocyclic intermediate <=> Nonaketamide tricyclic intermediate (R09188). Catalysed by cyclase: B6264_18585.
(10) From the substrate of step 6: Malonyl-CoA <=> 3,5,7,9,11,13,15,17,19-Nonaoxo-eicosanoyl-[acp]. 10 Malonyl-CoA + Acyl-carrier protein <=> 3,5,7,9,11,13,15,17,19-Nonaoxo-eicosanoyl-[acp] + 10 CO2 + 10 CoA (R06643, EC 2.3.1.235, 2.3.1.-). Catalysed by minimal PKS ketosynthase (KS/KS alpha): B6264_18490; minimal PKS chain-length factor (CLF/KS beta): B6264_18495; minimal PKS acyl carrier protein: B6264_18500.
(11) 3,5,7,9,11,13,15,17,19-Nonaoxo-eicosanoyl-[acp] => 7,9,12-Decaketide intermediate 1. Reaction R09260. No gene is listed for this step.
(12) 7,9,12-Decaketide intermediate 1 <=> 7,9,12-Decaketide intermediate 2. 7,9,12-Decaketide intermediate 1 + NADPH + H+ <=> 7,9,12-Decaketide intermediate 2 + NADP+ (R09263, EC 1.1.1.-). Catalysed by ketoreductase: B6264_18570.
(13) 7,9,12-Decaketide intermediate 2 <=> 7,9,12-Decaketide intermediate 3. Reaction R09266. No gene is listed for this step.
(14) 7,9,12-Decaketide intermediate 3 <=> Deoxynogalonate (R09325). Catalysed by cyclase: B6264_18585.
(15) From the product of step 10: 3,5,7,9,11,13,15,17,19-Nonaoxo-eicosanoyl-[acp] <=> 7,12-Decaketide intermediate 1. Reaction R09268. No gene is listed for this step.
(16) 7,12-Decaketide intermediate 1 <=> Decaketide tricyclic intermediate (R09350). Catalysed by cyclase: B6264_18585.
(17) From the product of step 10: 3,5,7,9,11,13,15,17,19-Nonaoxo-eicosanoyl-[acp] <=> 9,14-Decaketide intermediate 1. Reaction R09269. No gene is listed for this step.

Valine/isoleucine biosynthesis, pyruvate => valine / 2-oxobutanoate => isoleucine (module M00019, complete in this genome):
(1) Pyruvate <=> (S)-2-Acetolactate. (S)-2-Acetolactate + CO2 <=> 2 Pyruvate (R00226, EC 2.2.1.6). Catalysed by acetolactate synthase I/II/III large subunit: B6264_06450; acetolactate synthase I/III small subunit: B6264_06445.
(2) (S)-2-Acetolactate <=> 3-Hydroxy-3-methyl-2-oxobutanoic acid (R05071, EC 1.1.1.86). Catalysed by ketol-acid reductoisomerase: B6264_06440.
(3) 3-Hydroxy-3-methyl-2-oxobutanoic acid <=> (R)-2,3-Dihydroxy-3-methylbutanoate. (R)-2,3-Dihydroxy-3-methylbutanoate + NADP+ <=> 3-Hydroxy-3-methyl-2-oxobutanoic acid + NADPH + H+ (R04440, EC 1.1.1.86). Catalysed by ketol-acid reductoisomerase: B6264_06440.
- Alternative to steps 2-3: (S)-2-Acetolactate => (R)-2,3-Dihydroxy-3-methylbutanoate. (R)-2,3-Dihydroxy-3-methylbutanoate + NADP+ <=> (S)-2-Acetolactate + NADPH + H+ (R04439, EC 1.1.1.86). Catalysed by ketol-acid reductoisomerase: B6264_06440.
(4) (R)-2,3-Dihydroxy-3-methylbutanoate <=> 3-Methyl-2-oxobutanoic acid. (R)-2,3-Dihydroxy-3-methylbutanoate <=> 3-Methyl-2-oxobutanoic acid + H2O (R04441, EC 4.2.1.9). Catalysed by dihydroxy-acid dehydratase: B6264_13560.
(5) 3-Methyl-2-oxobutanoic acid <=> L-Valine. L-Valine + 2-Oxoglutarate <=> 3-Methyl-2-oxobutanoic acid + L-Glutamate (R01214, EC 2.6.1.42). Catalysed by branched-chain amino acid aminotransferase: B6264_06405, B6264_21550.
(6) New starting compound: 2-Oxobutanoate <=> (S)-2-Aceto-2-hydroxybutanoate. Pyruvate + 2-Oxobutanoate <=> (S)-2-Aceto-2-hydroxybutanoate + CO2 (R08648, EC 2.2.1.6). Catalysed by acetolactate synthase I/II/III large subunit: B6264_06450; acetolactate synthase I/III small subunit: B6264_06445.
(7) (S)-2-Aceto-2-hydroxybutanoate <=> (R)-3-Hydroxy-3-methyl-2-oxopentanoate (R05069, EC 1.1.1.86). Catalysed by ketol-acid reductoisomerase: B6264_06440.
(8) (R)-3-Hydroxy-3-methyl-2-oxopentanoate <=> (R)-2,3-Dihydroxy-3-methylpentanoate. (R)-2,3-Dihydroxy-3-methylpentanoate + NADP+ <=> (R)-3-Hydroxy-3-methyl-2-oxopentanoate + NADPH + H+ (R05068, EC 1.1.1.86). Catalysed by ketol-acid reductoisomerase: B6264_06440.
(9) (R)-2,3-Dihydroxy-3-methylpentanoate <=> (S)-3-Methyl-2-oxopentanoic acid. (R)-2,3-Dihydroxy-3-methylpentanoate <=> (S)-3-Methyl-2-oxopentanoic acid + H2O (R05070, EC 4.2.1.9). Catalysed by dihydroxy-acid dehydratase: B6264_13560.
(10) (S)-3-Methyl-2-oxopentanoic acid <=> L-Isoleucine. L-Isoleucine + 2-Oxoglutarate <=> (S)-3-Methyl-2-oxopentanoic acid + L-Glutamate (R02199, EC 2.6.1.42). Catalysed by branched-chain amino acid aminotransferase: B6264_06405, B6264_21550.

Histidine biosynthesis, PRPP => histidine (module M00026, complete in this genome):
(1) 5-Phospho-alpha-D-ribose 1-diphosphate <=> 1-(5-Phospho-D-ribosyl)-ATP. 1-(5-Phospho-D-ribosyl)-ATP + Diphosphate <=> ATP + 5-Phospho-alpha-D-ribose 1-diphosphate (R01071, EC 2.4.2.17). Catalysed by ATP phosphoribosyltransferase: B6264_23320.
(2) 1-(5-Phospho-D-ribosyl)-ATP <=> Phosphoribosyl-AMP. 1-(5-Phospho-D-ribosyl)-ATP + H2O <=> Phosphoribosyl-AMP + Diphosphate (R04035, EC 3.6.1.31). Catalysed by phosphoribosyl-ATP pyrophosphohydrolase: B6264_23315.
(3) Phosphoribosyl-AMP <=> 5-(5-Phospho-D-ribosylaminoformimino)-1-(5-phosphoribosyl)-imidazole-4-carboxamide. Phosphoribosyl-AMP + H2O <=> 5-(5-Phospho-D-ribosylaminoformimino)-1-(5-phosphoribosyl)-imidazole-4-carboxamide (R04037, EC 3.5.4.19). Catalysed by phosphoribosyl-AMP cyclohydrolase: B6264_19460.
(4) 5-(5-Phospho-D-ribosylaminoformimino)-1-(5-phosphoribosyl)-imidazole-4-carboxamide <=> N-(5'-Phospho-D-1'-ribulosylformimino)-5-amino-1-(5''-phospho-D-ribosyl)-4-imidazolecarboxamide (R04640, EC 5.3.1.16). Catalysed by phosphoribosyl isomerase A: B6264_19425.
(5) N-(5'-Phospho-D-1'-ribulosylformimino)-5-amino-1-(5''-phospho-D-ribosyl)-4-imidazolecarboxamide <=> D-erythro-1-(Imidazol-4-yl)glycerol 3-phosphate. N-(5'-Phospho-D-1'-ribulosylformimino)-5-amino-1-(5''-phospho-D-ribosyl)-4-imidazolecarboxamide + L-Glutamine <=> D-erythro-1-(Imidazol-4-yl)glycerol 3-phosphate + 1-(5'-Phosphoribosyl)-5-amino-4-imidazolecarboxamide + L-Glutamate (R04558, EC 4.3.2.10). Catalysed by imidazole glycerol-phosphate synthase subunit HisF: B6264_19435; imidazole glycerol-phosphate synthase subunit HisH: B6264_19420.
(6) D-erythro-1-(Imidazol-4-yl)glycerol 3-phosphate <=> 3-(Imidazol-4-yl)-2-oxopropyl phosphate. D-erythro-1-(Imidazol-4-yl)glycerol 3-phosphate <=> 3-(Imidazol-4-yl)-2-oxopropyl phosphate + H2O (R03457, EC 4.2.1.19). Catalysed by imidazoleglycerol-phosphate dehydratase: B6264_19415.
(7) 3-(Imidazol-4-yl)-2-oxopropyl phosphate <=> L-Histidinol phosphate. L-Histidinol phosphate + 2-Oxoglutarate <=> 3-(Imidazol-4-yl)-2-oxopropyl phosphate + L-Glutamate (R03243, EC 2.6.1.9). Catalysed by histidinol-phosphate aminotransferase: B6264_04125, B6264_11100, B6264_19410, B6264_28355.
(8) L-Histidinol phosphate <=> L-Histidinol. L-Histidinol phosphate + H2O <=> L-Histidinol + Orthophosphate (R03013, EC 3.1.3.15). Catalysed by histidinol-phosphatase: B6264_07535.
(9) L-Histidinol <=> L-Histidinal. L-Histidinol + NAD+ <=> L-Histidinal + NADH + H+ (R03012, EC 1.1.1.23). Catalysed by histidinol dehydrogenase: B6264_19405.
(10) L-Histidinal <=> L-Histidine. L-Histidinal + H2O + NAD+ <=> L-Histidine + NADH + H+ (R01163, EC 1.1.1.23). Catalysed by histidinol dehydrogenase: B6264_19405.

C5 isoprenoid biosynthesis, non-mevalonate pathway (module M00096, complete in this genome):
(1) D-Glyceraldehyde 3-phosphate + Pyruvate <=> 1-Deoxy-D-xylulose 5-phosphate. Pyruvate + D-Glyceraldehyde 3-phosphate <=> 1-Deoxy-D-xylulose 5-phosphate + CO2 (R05636, EC 2.2.1.7). Catalysed by 1-deoxy-D-xylulose-5-phosphate synthase: B6264_00530, B6264_04735.
(2) 1-Deoxy-D-xylulose 5-phosphate <=> 2-C-Methyl-D-erythritol 4-phosphate. 2-C-Methyl-D-erythritol 4-phosphate + NADP+ <=> 1-Deoxy-D-xylulose 5-phosphate + NADPH + H+ (R05688, EC 1.1.1.267). Catalysed by 1-deoxy-D-xylulose-5-phosphate reductoisomerase: B6264_16680.
(3) 2-C-Methyl-D-erythritol 4-phosphate <=> 4-(Cytidine 5'-diphospho)-2-C-methyl-D-erythritol. 2-C-Methyl-D-erythritol 4-phosphate + CTP <=> 4-(Cytidine 5'-diphospho)-2-C-methyl-D-erythritol + Diphosphate (R05633, EC 2.7.7.60). Catalysed by 2-C-methyl-D-erythritol 4-phosphate cytidylyltransferase: B6264_13245.
(4) 4-(Cytidine 5'-diphospho)-2-C-methyl-D-erythritol <=> 2-Phospho-4-(cytidine 5'-diphospho)-2-C-methyl-D-erythritol. 4-(Cytidine 5'-diphospho)-2-C-methyl-D-erythritol + ATP <=> 2-Phospho-4-(cytidine 5'-diphospho)-2-C-methyl-D-erythritol + ADP (R05634, EC 2.7.1.148). Catalysed by 4-diphosphocytidyl-2-C-methyl-D-erythritol kinase: B6264_08660.
(5) 2-Phospho-4-(cytidine 5'-diphospho)-2-C-methyl-D-erythritol <=> 2-C-Methyl-D-erythritol 2,4-cyclodiphosphate. 2-Phospho-4-(cytidine 5'-diphospho)-2-C-methyl-D-erythritol <=> 2-C-Methyl-D-erythritol 2,4-cyclodiphosphate + CMP (R05637, EC 4.6.1.12). Catalysed by 2-C-methyl-D-erythritol 2,4-cyclodiphosphate synthase: B6264_13250.
(6) 2-C-Methyl-D-erythritol 2,4-cyclodiphosphate <=> 1-Hydroxy-2-methyl-2-butenyl 4-diphosphate. 2-C-Methyl-D-erythritol 2,4-cyclodiphosphate + 2 Reduced ferredoxin <=> 1-Hydroxy-2-methyl-2-butenyl 4-diphosphate + H2O + 2 Oxidized ferredoxin (R08689, EC 1.17.7.1). Catalysed by (E)-4-hydroxy-3-methylbut-2-enyl-diphosphate synthase: B6264_16690. Alternatively: 1-Hydroxy-2-methyl-2-butenyl 4-diphosphate + H2O + Oxidized flavodoxin <=> 2-C-Methyl-D-erythritol 2,4-cyclodiphosphate + Reduced flavodoxin (R10859, EC 1.17.7.3). Catalysed by (E)-4-hydroxy-3-methylbut-2-enyl-diphosphate synthase: B6264_16690.
(7) 1-Hydroxy-2-methyl-2-butenyl 4-diphosphate <=> Isopentenyl diphosphate. 1-Hydroxy-2-methyl-2-butenyl 4-diphosphate + 2 Reduced ferredoxin + 2 H+ <=> Isopentenyl diphosphate + 2 Oxidized ferredoxin + H2O (R05884, EC 1.17.7.4). Catalysed by 4-hydroxy-3-methylbut-2-en-1-yl diphosphate reductase: B6264_08090.
(8) Isopentenyl diphosphate <=> Dimethylallyl diphosphate (R01123, EC 5.3.3.2). Catalysed by isopentenyl-diphosphate Delta-isomerase: B6264_00600.

Tetracycline/oxytetracycline biosynthesis, pretetramide => tetracycline/oxytetracycline (module M00780, complete in this genome):
(1) Pretetramid <=> 6-Methylpretetramide. S-Adenosyl-L-methionine + Pretetramid <=> S-Adenosyl-L-homocysteine + 6-Methylpretetramide (R09189, EC 2.1.1.-). Catalysed by C-methyltransferase: B6264_27840.
(2) 6-Methylpretetramide <=> 4-Hydroxy-6-methylpretetramide. 6-Methylpretetramide + NADPH + Oxygen + H+ <=> 4-Hydroxy-6-methylpretetramide + NADP+ + H2O (R05463, EC 1.14.13.232). Catalysed by 6-methylpretetramide 4-monooxygenase: B6264_18485.
(3) 4-Hydroxy-6-methylpretetramide <=> 4-Keto-anhydrotetracycline. 4-Hydroxy-6-methylpretetramide + NADPH + Oxygen + H+ <=> 4-Keto-anhydrotetracycline + NADP+ + H2O (R05462, EC 1.14.13.233). Catalysed by 6-methylpretetramide 4-monooxygenase / 4-hydroxy-6-methylpretetramide 12a-monooxygenase: B6264_18580.
- Alternative to steps 2-3: 6-Methylpretetramide => 4-Keto-anhydrotetracycline. 6-Methylpretetramide + 2 NADPH + 2 H+ + 2 Oxygen <=> 4-Keto-anhydrotetracycline + 2 NADP+ + 2 H2O (R09190, EC 1.14.13.232, 1.14.13.233). Catalysed by 6-methylpretetramide 4-monooxygenase / 4-hydroxy-6-methylpretetramide 12a-monooxygenase: B6264_18580.
(4) 4-Keto-anhydrotetracycline <=> 4-Amino-anhydrotetracycline (R09197). Catalysed by aminotransferase: B6264_18545.
(5) 4-Amino-anhydrotetracycline <=> Anhydrotetracycline. 4-Amino-anhydrotetracycline + 2 S-Adenosyl-L-methionine <=> Anhydrotetracycline + 2 S-Adenosyl-L-homocysteine (R09191, EC 2.1.1.335). Catalysed by 4-amino-anhydrotetracycline N4-methyltransferase: B6264_18530.
(6) Anhydrotetracycline <=> 5a,11a-Dehydrotetracycline. Anhydrotetracycline + Oxygen + NADPH + H+ <=> 5a,11a-Dehydrotetracycline + NADP+ + H2O (R04060, EC 1.14.13.38). Catalysed by anhydrotetracycline 6-monooxygenase / 5a,11a-dehydrotetracycline 5-monooxygenase: B6264_18535.
(7) 5a,11a-Dehydrotetracycline <=> Tetracycline. Tetracycline + Coenzyme F420 <=> 5a,11a-Dehydrotetracycline + Reduced coenzyme F420 (R05459, EC 1.3.98.4). Catalysed by 5a,11a-dehydrotetracycline reductase: B6264_18540.
(8) From the product of step 6: 5a,11a-Dehydrotetracycline <=> 5a,11a-Dehydrooxytetracycline. 5a,11a-Dehydrotetracycline + NADPH + H+ + Oxygen <=> 5a,11a-Dehydrooxytetracycline + NADP+ + H2O (R09198, EC 1.14.13.234). Catalysed by anhydrotetracycline 6-monooxygenase / 5a,11a-dehydrotetracycline 5-monooxygenase: B6264_18535.
(9) 5a,11a-Dehydrooxytetracycline <=> Oxytetracycline. Oxytetracycline + Coenzyme F420 <=> 5a,11a-Dehydrooxytetracycline + Reduced coenzyme F420 (R09192, EC 1.3.98.4). Catalysed by 5a,11a-dehydrotetracycline reductase: B6264_18540.

Siroheme biosynthesis, glutamyl-tRNA => siroheme (module M00846, complete in this genome):
(1) L-Glutamyl-tRNA(Glu) <=> (S)-4-Amino-5-oxopentanoate. L-Glutamyl-tRNA(Glu) + NADPH + H+ <=> (S)-4-Amino-5-oxopentanoate + tRNA(Glu) + NADP+ (R04109, EC 1.2.1.70). Catalysed by glutamyl-tRNA reductase: B6264_13645.
(2) (S)-4-Amino-5-oxopentanoate <=> 5-Aminolevulinate. 5-Aminolevulinate <=> (S)-4-Amino-5-oxopentanoate (R02272, EC 5.4.3.8). Catalysed by glutamate-1-semialdehyde 2,1-aminomutase: B6264_13735.
(3) 5-Aminolevulinate <=> Porphobilinogen. 2 5-Aminolevulinate <=> Porphobilinogen + 2 H2O (R00036, EC 4.2.1.24). Catalysed by porphobilinogen synthase: B6264_13660.
(4) Porphobilinogen <=> Hydroxymethylbilane. 4 Porphobilinogen + H2O <=> Hydroxymethylbilane + 4 Ammonia (R00084, EC 2.5.1.61). Catalysed by hydroxymethylbilane synthase: B6264_13650, B6264_20395.
(5) Hydroxymethylbilane <=> Uroporphyrinogen III. Hydroxymethylbilane <=> Uroporphyrinogen III + H2O (R03165, EC 4.2.1.75). Catalysed by uroporphyrinogen III methyltransferase / synthase: B6264_13655.
(6) Uroporphyrinogen III <=> Precorrin 2. 2 S-Adenosyl-L-methionine + Uroporphyrinogen III <=> 2 S-Adenosyl-L-homocysteine + Precorrin 2 (R03194, EC 2.1.1.107). Catalysed by uroporphyrin-III C-methyltransferase / precorrin-2 dehydrogenase / sirohydrochlorin ferrochelatase: B6264_21490; uroporphyrinogen III methyltransferase / synthase: B6264_13655.
(7) Precorrin 2 <=> Sirohydrochlorin. Precorrin 2 + NAD+ <=> Sirohydrochlorin + NADH + H+ (R03947, EC 1.3.1.76). Catalysed by uroporphyrin-III C-methyltransferase / precorrin-2 dehydrogenase / sirohydrochlorin ferrochelatase: B6264_21490.
(8) Sirohydrochlorin <=> Siroheme. Siroheme + 2 H+ <=> Fe2+ + Sirohydrochlorin (R02864, EC 4.99.1.4). Catalysed by uroporphyrin-III C-methyltransferase / precorrin-2 dehydrogenase / sirohydrochlorin ferrochelatase: B6264_21490.

Threonine biosynthesis, aspartate => homoserine => threonine (module M00018, complete in this genome):
(1) L-Aspartate <=> 4-Phospho-L-aspartate. ATP + L-Aspartate <=> ADP + 4-Phospho-L-aspartate (R00480, EC 2.7.2.4). Catalysed by aspartate kinase: B6264_12565.
(2) 4-Phospho-L-aspartate <=> L-Aspartate 4-semialdehyde. L-Aspartate 4-semialdehyde + Orthophosphate + NADP+ <=> 4-Phospho-L-aspartate + NADPH + H+ (R02291, EC 1.2.1.11). Catalysed by aspartate-semialdehyde dehydrogenase: B6264_12570, B6264_19365.
(3) L-Aspartate 4-semialdehyde <=> L-Homoserine. L-Homoserine + NAD+ <=> L-Aspartate 4-semialdehyde + NADH + H+ (R01773, EC 1.1.1.3). Catalysed by homoserine dehydrogenase: B6264_07060. Alternatively: L-Homoserine + NADP+ <=> L-Aspartate 4-semialdehyde + NADPH + H+ (R01775, EC 1.1.1.3). Catalysed by homoserine dehydrogenase: B6264_07060.
(4) L-Homoserine <=> O-Phospho-L-homoserine. ATP + L-Homoserine <=> ADP + O-Phospho-L-homoserine (R01771, EC 2.7.1.39). Catalysed by homoserine kinase: B6264_07050.
(5) O-Phospho-L-homoserine <=> L-Threonine. O-Phospho-L-homoserine + H2O <=> L-Threonine + Orthophosphate (R01466, EC 4.2.3.1). Catalysed by threonine synthase: B6264_07055, B6264_09645, B6264_24360.

Clavaminate biosynthesis, arginine + glyceraldehyde-3P => clavaminate (module M00674, complete in this genome):
(1) L-Arginine + D-Glyceraldehyde 3-phosphate <=> L-N2-(2-Carboxyethyl)arginine. D-Glyceraldehyde 3-phosphate + L-Arginine <=> L-N2-(2-Carboxyethyl)arginine + Orthophosphate (R05465, EC 2.5.1.66). Catalysed by N2-(2-carboxyethyl)arginine synthase: B6264_26755.
(2) L-N2-(2-Carboxyethyl)arginine <=> Deoxyguanidinoproclavaminic acid. L-N2-(2-Carboxyethyl)arginine + ATP <=> Deoxyguanidinoproclavaminic acid + AMP + Diphosphate (R05467, EC 6.3.3.4). Catalysed by (carboxyethyl)arginine beta-lactam-synthase: B6264_26750.
(3) Deoxyguanidinoproclavaminic acid <=> Guanidinoproclavaminic acid. Deoxyguanidinoproclavaminic acid + 2-Oxoglutarate + Oxygen <=> Guanidinoproclavaminic acid + Succinate + CO2 (R05466, EC 1.14.11.21). Catalysed by clavaminate synthase: B6264_26740.
(4) Guanidinoproclavaminic acid <=> Proclavaminic acid. Guanidinoproclavaminic acid + H2O <=> Proclavaminic acid + Urea (R05357, EC 3.5.3.22). Catalysed by proclavaminate amidinohydrolase: B6264_26745.
(5) Proclavaminic acid <=> Dihydroclavaminic acid. Proclavaminic acid + Oxygen + 2-Oxoglutarate <=> Dihydroclavaminic acid + CO2 + Succinate + H2O (R05468, EC 1.14.11.21). Catalysed by clavaminate synthase: B6264_26740.
(6) Dihydroclavaminic acid <=> Clavaminic acid. Dihydroclavaminic acid + Oxygen + 2-Oxoglutarate <=> Clavaminic acid + Succinate + CO2 + H2O (R05469, EC 1.14.11.21). Catalysed by clavaminate synthase: B6264_26740.

Lycopene biosynthesis, geranylgeranyl-PP => lycopene (module M00097, complete in this genome):
(1) Geranylgeranyl diphosphate <=> Prephytoene diphosphate. 2 Geranylgeranyl diphosphate <=> Diphosphate + Prephytoene diphosphate (R02065, EC 2.5.1.32). Catalysed by 15-cis-phytoene synthase: B6264_00560, B6264_24025.
(2) Prephytoene diphosphate <=> 15-cis-Phytoene. Prephytoene diphosphate <=> Diphosphate + 15-cis-Phytoene (R04218, EC 2.5.1.32). Catalysed by 15-cis-phytoene synthase: B6264_00560, B6264_24025.
(3) 15-cis-Phytoene <=> 15,9'-dicis-Phytofluene. Reaction R09653. No gene is listed for this step.
(4) 15,9'-dicis-Phytofluene <=> 9,15,9'-tricis-zeta-Carotene. Reaction R09654. No gene is listed for this step.
(5) 9,15,9'-tricis-zeta-Carotene <=> 9,9'-dicis-zeta-Carotene. Reaction R09655. No gene is listed for this step.
(6) 9,9'-dicis-zeta-Carotene <=> 7,9,9'-tricis-Neurosporene. Reaction R09656. No gene is listed for this step.
(7) 7,9,9'-tricis-Neurosporene <=> 7,9,7',9'-tetracis-Lycopene. Reaction R09658. No gene is listed for this step.
(8) 7,9,7',9'-tetracis-Lycopene <=> Lycopene. Reaction R07512. No gene is listed for this step.
(9) From the product of step 2: 15-cis-Phytoene <=> all-trans-Phytofluene. 15-cis-Phytoene + Acceptor <=> all-trans-Phytofluene + Reduced acceptor (R09692, EC 1.3.99.28, 1.3.99.29, 1.3.99.31). Catalysed by phytoene desaturase: B6264_24030.
(10) all-trans-Phytofluene <=> all-trans-zeta-Carotene. all-trans-Phytofluene + Acceptor <=> all-trans-zeta-Carotene + Reduced acceptor (R04787, EC 1.3.99.28, 1.3.99.29, 1.3.99.31). Catalysed by phytoene desaturase: B6264_24030.
(11) all-trans-zeta-Carotene <=> all-trans-Neurosporene. all-trans-zeta-Carotene + Reduced acceptor + Oxygen <=> all-trans-Neurosporene + 2 H2O + Acceptor (R04798, EC 1.3.99.26, 1.3.99.28, 1.3.99.31). Catalysed by phytoene desaturase: B6264_24030.
(12) all-trans-Neurosporene <=> Lycopene. all-trans-Neurosporene + Reduced acceptor + Oxygen <=> Lycopene + Acceptor + 2 H2O (R04800, EC 1.3.99.26, 1.3.99.31). Catalysed by phytoene desaturase: B6264_24030.

Ornithine-ammonia cycle (module M00978, complete in this genome):
(1) Ammonia <=> L-Glutamine. ATP + L-Glutamate + Ammonia <=> ADP + Orthophosphate + L-Glutamine (R00253, EC 6.3.1.2). Catalysed by glutamine synthetase: B6264_03975, B6264_04145, B6264_18610, B6264_18715, B6264_21275, B6264_25110.
(2) L-Glutamine <=> Carbamoyl phosphate. 2 ATP + L-Glutamine + HCO3- + H2O <=> 2 ADP + Orthophosphate + L-Glutamate + Carbamoyl phosphate (R00575, EC 6.3.5.5). Catalysed by carbamoyl-phosphate synthase large subunit: carB (B6264_21910); carbamoyl-phosphate synthase small subunit: B6264_21905.
(3) Carbamoyl phosphate <=> L-Citrulline. Carbamoyl phosphate + L-Ornithine <=> Orthophosphate + L-Citrulline (R01398, EC 2.1.3.3). Catalysed by ornithine carbamoyltransferase: B6264_17005.
(4) L-Citrulline <=> N-(L-Arginino)succinate. ATP + L-Citrulline + L-Aspartate <=> AMP + Diphosphate + N-(L-Arginino)succinate (R01954, EC 6.3.4.5). Catalysed by argininosuccinate synthase: B6264_29325.
(5) N-(L-Arginino)succinate <=> L-Arginine. N-(L-Arginino)succinate <=> Fumarate + L-Arginine (R01086, EC 4.3.2.1). Catalysed by argininosuccinate lyase: B6264_21445.
(6) L-Arginine <=> CO2 + Ammonia. L-Arginine + 2 H2O <=> L-Ornithine + CO2 + 2 Ammonia (R13308, EC 3.5.3.27). Catalysed by arginine dihydrolase: B6264_04925, B6264_28705.

Leucine biosynthesis, 2-oxoisovalerate => 2-oxoisocaproate (module M00432, complete in this genome):
(1) 3-Methyl-2-oxobutanoic acid + Acetyl-CoA <=> alpha-Isopropylmalate. alpha-Isopropylmalate + CoA <=> Acetyl-CoA + 3-Methyl-2-oxobutanoic acid + H2O (R01213, EC 2.3.3.13). Catalysed by 2-isopropylmalate synthase: B6264_02235, B6264_05000, B6264_06400, B6264_17510.
(2) alpha-Isopropylmalate <=> (2R,3S)-3-Isopropylmalate. alpha-Isopropylmalate <=> 2-Isopropylmaleate + H2O (R03968, EC 4.2.1.33). Catalysed by 3-isopropylmalate/(R)-2-methylmalate dehydratase large subunit: B6264_04995, B6264_06310; 3-isopropylmalate/(R)-2-methylmalate dehydratase small subunit: B6264_04990, B6264_06305. Then: (2R,3S)-3-Isopropylmalate <=> 2-Isopropylmaleate + H2O (R04001, EC 4.2.1.33). Catalysed by 3-isopropylmalate/(R)-2-methylmalate dehydratase large subunit: B6264_04995, B6264_06310; 3-isopropylmalate/(R)-2-methylmalate dehydratase small subunit: B6264_04990, B6264_06305.
(3) (2R,3S)-3-Isopropylmalate => 4-Methyl-2-oxopentanoate. (2R,3S)-3-Isopropylmalate + NAD+ <=> (2S)-2-Isopropyl-3-oxosuccinate + NADH + H+ (R04426, EC 1.1.1.85). Catalysed by 3-isopropylmalate dehydrogenase: B6264_04980, B6264_06410. Then: 4-Methyl-2-oxopentanoate + CO2 <=> (2S)-2-Isopropyl-3-oxosuccinate (R01652). Non-enzymatic.

C10-C20 isoprenoid biosynthesis, bacteria (module M00364, complete in this genome):
(1) Dimethylallyl diphosphate + Isopentenyl diphosphate <=> Geranyl diphosphate. Dimethylallyl diphosphate + Isopentenyl diphosphate <=> Diphosphate + Geranyl diphosphate (R01658, EC 2.5.1.1). Catalysed by geranylgeranyl diphosphate synthase, type I: B6264_00550, B6264_13370, B6264_19120.
(2) Geranyl diphosphate + Isopentenyl diphosphate <=> trans,trans-Farnesyl diphosphate. Geranyl diphosphate + Isopentenyl diphosphate <=> Diphosphate + trans,trans-Farnesyl diphosphate (R02003, EC 2.5.1.10). Catalysed by geranylgeranyl diphosphate synthase, type I: B6264_00550, B6264_13370, B6264_19120.
(3) trans,trans-Farnesyl diphosphate + Isopentenyl diphosphate <=> Geranylgeranyl diphosphate. trans,trans-Farnesyl diphosphate + Isopentenyl diphosphate <=> Diphosphate + Geranylgeranyl diphosphate (R02061, EC 2.5.1.29). Catalysed by geranylgeranyl diphosphate synthase, type I: B6264_00550, B6264_13370, B6264_19120.

Cysteine biosynthesis, serine => cysteine (module M00021, complete in this genome):
(1) L-Serine <=> O-Acetyl-L-serine. L-Serine + Acetyl-CoA <=> O-Acetyl-L-serine + CoA (R00586, EC 2.3.1.30). Catalysed by serine O-acetyltransferase: B6264_15325.
(2) O-Acetyl-L-serine + Hydrogen sulfide <=> L-Cysteine. O-Acetyl-L-serine + Hydrogen sulfide <=> L-Cysteine + Acetate (R00897, EC 2.5.1.47). Catalysed by cysteine synthase: B6264_00125.

Heme biosynthesis, plants and bacteria, glutamate => heme (module M00121, partly present):
(1) L-Glutamate <=> L-Glutamyl-tRNA(Glu). tRNA(Glu) + L-Glutamate + ATP <=> L-Glutamyl-tRNA(Glu) + Diphosphate + AMP (R05578, EC 6.1.1.17). Catalysed by glutamyl-tRNA synthetase: B6264_06345.
(2) L-Glutamyl-tRNA(Glu) <=> (S)-4-Amino-5-oxopentanoate. Reaction R04109 (B6264_13645), as in step 1 of module M00846.
(3) (S)-4-Amino-5-oxopentanoate <=> 5-Aminolevulinate. Reaction R02272 (B6264_13735), as in step 2 of module M00846.
(4) 5-Aminolevulinate <=> Porphobilinogen. Reaction R00036 (B6264_13660), as in step 3 of module M00846.
(5) Porphobilinogen <=> Hydroxymethylbilane. Reaction R00084 (B6264_13650, B6264_20395), as in step 4 of module M00846.
(6) Hydroxymethylbilane <=> Uroporphyrinogen III. Reaction R03165 (B6264_13655), as in step 5 of module M00846.
(7) Uroporphyrinogen III <=> Coproporphyrinogen III. Uroporphyrinogen III <=> Coproporphyrinogen III + 4 CO2 (R03197, EC 4.1.1.37). Catalysed by uroporphyrinogen decarboxylase: B6264_04700.
(8) Coproporphyrinogen III <=> Protoporphyrinogen IX. Reaction R03220 or R06895. No gene is listed for this step.
(9) Protoporphyrinogen IX <=> Protoporphyrin. Protoporphyrinogen IX + 3 Oxygen <=> Protoporphyrin + 3 Hydrogen peroxide (R03222, EC 1.3.3.4). Catalysed by protoporphyrinogen/coproporphyrinogen III oxidase: B6264_04680.
(10) Protoporphyrin <=> Heme. Protoporphyrin + Fe2+ <=> Heme + 2 H+ (R00310, EC 4.98.1.1). Catalysed by protoporphyrin/coproporphyrin ferrochelatase: B6264_05375.

Riboflavin biosynthesis, plants and bacteria, GTP => riboflavin/FMN/FAD (module M00125, partly present):
(1) GTP <=> 2,5-Diamino-6-(5-phospho-D-ribosylamino)pyrimidin-4(3H)-one. GTP + 4 H2O <=> Formate + 2,5-Diamino-6-(5-phospho-D-ribosylamino)pyrimidin-4(3H)-one + 2 Orthophosphate (R00425, EC 3.5.4.25). Catalysed by GTP cyclohydrolase II: B6264_00745; 3,4-dihydroxy 2-butanone 4-phosphate synthase / GTP cyclohydrolase II: B6264_23305.
(2) 2,5-Diamino-6-(5-phospho-D-ribosylamino)pyrimidin-4(3H)-one <=> 5-Amino-6-(5'-phosphoribosylamino)uracil. 2,5-Diamino-6-(5-phospho-D-ribosylamino)pyrimidin-4(3H)-one + H2O <=> 5-Amino-6-(5'-phosphoribosylamino)uracil + Ammonia (R03459, EC 3.5.4.26). Catalysed by diaminohydroxyphosphoribosylaminopyrimidine deaminase / 5-amino-6-(5-phosphoribosylamino)uracil reductase: B6264_08060.
(3) 5-Amino-6-(5'-phosphoribosylamino)uracil <=> 5-Amino-6-(5'-phospho-D-ribitylamino)uracil. 5-Amino-6-(5'-phospho-D-ribitylamino)uracil + NADP+ <=> 5-Amino-6-(5'-phosphoribosylamino)uracil + NADPH + H+ (R03458, EC 1.1.1.193). Catalysed by diaminohydroxyphosphoribosylaminopyrimidine deaminase / 5-amino-6-(5-phosphoribosylamino)uracil reductase: B6264_08060.
(4) 5-Amino-6-(5'-phospho-D-ribitylamino)uracil <=> 5-Amino-6-(1-D-ribitylamino)uracil. Reaction R07280. No gene is listed for this step.
(5) New starting compound: D-Ribulose 5-phosphate <=> L-3,4-Dihydroxybutan-2-one 4-phosphate. D-Ribulose 5-phosphate <=> L-3,4-Dihydroxybutan-2-one 4-phosphate + Formate (R07281, EC 4.1.99.12). Catalysed by 3,4-dihydroxy 2-butanone 4-phosphate synthase / GTP cyclohydrolase II: B6264_23305.
(6) 5-Amino-6-(1-D-ribitylamino)uracil + L-3,4-Dihydroxybutan-2-one 4-phosphate <=> 6,7-Dimethyl-8-(D-ribityl)lumazine. 5-Amino-6-(1-D-ribitylamino)uracil + L-3,4-Dihydroxybutan-2-one 4-phosphate <=> 6,7-Dimethyl-8-(D-ribityl)lumazine + 2 H2O + Orthophosphate (R04457, EC 2.5.1.78). Catalysed by 6,7-dimethyl-8-ribityllumazine synthase: B6264_23310.
(7) 6,7-Dimethyl-8-(D-ribityl)lumazine <=> Riboflavin. 2 6,7-Dimethyl-8-(D-ribityl)lumazine <=> Riboflavin + 5-Amino-6-(1-D-ribitylamino)uracil (R00066, EC 2.5.1.9). Catalysed by riboflavin synthase: B6264_23295.
(8) Riboflavin <=> FMN. ATP + Riboflavin <=> ADP + FMN (R00549, EC 2.7.1.26). Catalysed by riboflavin kinase / FMN adenylyltransferase: B6264_16760.
(9) FMN <=> FAD. ATP + FMN <=> Diphosphate + FAD (R00161, EC 2.7.7.2). Catalysed by riboflavin kinase / FMN adenylyltransferase: B6264_16760.

Lysine biosynthesis, DAP aminotransferase pathway, aspartate => lysine (module M00527, partly present):
(1) L-Aspartate <=> 4-Phospho-L-aspartate. Reaction R00480 (B6264_12565), as in step 1 of module M00018.
(2) 4-Phospho-L-aspartate <=> L-Aspartate 4-semialdehyde. Reaction R02291 (B6264_12570, B6264_19365), as in step 2 of module M00018.
(3) L-Aspartate 4-semialdehyde <=> (2S,4S)-4-Hydroxy-2,3,4,5-tetrahydrodipicolinate. L-Aspartate 4-semialdehyde + Pyruvate <=> (2S,4S)-4-Hydroxy-2,3,4,5-tetrahydrodipicolinate + H2O (R10147, EC 4.3.3.7). Catalysed by 4-hydroxy-tetrahydrodipicolinate synthase: B6264_16855, B6264_19360.
(4) (2S,4S)-4-Hydroxy-2,3,4,5-tetrahydrodipicolinate <=> 2,3,4,5-Tetrahydrodipicolinate. 2,3,4,5-Tetrahydrodipicolinate + NAD+ + H2O <=> (2S,4S)-4-Hydroxy-2,3,4,5-tetrahydrodipicolinate + NADH + H+ (R04198, EC 1.17.1.8). Catalysed by 4-hydroxy-tetrahydrodipicolinate reductase: B6264_16840. Alternatively: 2,3,4,5-Tetrahydrodipicolinate + NADP+ + H2O <=> (2S,4S)-4-Hydroxy-2,3,4,5-tetrahydrodipicolinate + NADPH + H+ (R04199, EC 1.17.1.8). Catalysed by 4-hydroxy-tetrahydrodipicolinate reductase: B6264_16840.
(5) 2,3,4,5-Tetrahydrodipicolinate <=> LL-2,6-Diaminoheptanedioate. Reaction R07613. No gene is listed for this step.
(6) LL-2,6-Diaminoheptanedioate <=> meso-2,6-Diaminoheptanedioate (R02735, EC 5.1.1.7). Catalysed by diaminopimelate epimerase: B6264_05725.
(7) meso-2,6-Diaminoheptanedioate <=> L-Lysine. meso-2,6-Diaminoheptanedioate <=> L-Lysine + CO2 (R00451, EC 4.1.1.20). Catalysed by diaminopimelate decarboxylase: B6264_07065, B6264_22855.

Shikimate pathway, phosphoenolpyruvate + erythrose-4P => chorismate (module M00022, partly present):
(1) Phosphoenolpyruvate + D-Erythrose 4-phosphate <=> 2-Dehydro-3-deoxy-D-arabino-heptonate 7-phosphate. Phosphoenolpyruvate + D-Erythrose 4-phosphate + H2O <=> 2-Dehydro-3-deoxy-D-arabino-heptonate 7-phosphate + Orthophosphate (R01826, EC 2.5.1.54). Catalysed by 3-deoxy-7-phosphoheptulonate synthase: B6264_12420, B6264_19065.
(2) 2-Dehydro-3-deoxy-D-arabino-heptonate 7-phosphate <=> 3-Dehydroquinate. 2-Dehydro-3-deoxy-D-arabino-heptonate 7-phosphate <=> 3-Dehydroquinate + Orthophosphate (R03083, EC 4.2.3.4). Catalysed by 3-dehydroquinate synthase: B6264_21815.
(3) 3-Dehydroquinate <=> 3-Dehydroshikimate. 3-Dehydroquinate <=> 3-Dehydroshikimate + H2O (R03084, EC 4.2.1.10). Catalysed by 3-dehydroquinate dehydratase II: B6264_21820.
(4) 3-Dehydroshikimate <=> Shikimate. Reaction R02413. No gene is listed for this step.
(5) Shikimate <=> Shikimate 3-phosphate. ATP + Shikimate <=> ADP + Shikimate 3-phosphate (R02412, EC 2.7.1.71). Catalysed by shikimate kinase: B6264_21810.
(6) Shikimate 3-phosphate <=> 5-O-(1-Carboxyvinyl)-3-phosphoshikimate. Phosphoenolpyruvate + Shikimate 3-phosphate <=> Orthophosphate + 5-O-(1-Carboxyvinyl)-3-phosphoshikimate (R03460, EC 2.5.1.19). Catalysed by 3-phosphoshikimate 1-carboxyvinyltransferase: B6264_07520.
(7) 5-O-(1-Carboxyvinyl)-3-phosphoshikimate <=> Chorismate. 5-O-(1-Carboxyvinyl)-3-phosphoshikimate <=> Chorismate + Orthophosphate (R01714, EC 4.2.3.5). Catalysed by chorismate synthase: B6264_21805.

Tryptophan biosynthesis, chorismate => tryptophan (module M00023, partly present):
(1) Chorismate <=> Anthranilate. Chorismate + Ammonia <=> Anthranilate + Pyruvate + H2O (R00985, EC 4.1.3.27). Catalysed by anthranilate synthase component I: B6264_19465. Alternatively: Chorismate + L-Glutamine <=> Anthranilate + Pyruvate + L-Glutamate (R00986, EC 4.1.3.27). Catalysed by anthranilate synthase component I: B6264_19465.
